One subsystem of output_orthofinder_from_HS (PaulineGHG/aucomana), a genome-scale metabolic model of an organism or community that the file does not name: 3 reactions and 3 genes.

1. phosphoglucomutase, alpha-D-glucose phosphate-specific
   α-D-glucopyranose 1-phosphate <=> D-glucopyranose 6-phosphate  (cytosol)
   Genes: ECIAI1_0667

2. 1,4-alpha-glucan branching enzyme
   a (1→4)-α-D-glucan => a GlgE-glycogen  (cytosol)
   Genes: ECIAI1_3578

3. trehalose-phosphatase
   α,α-trehalose 6-phosphate + H2O => α,α-trehalose + phosphate  (cytosol)
   Genes: ECIAI1_1982

Genes: ECIAI1_0667, ECIAI1_3578, ECIAI1_1982

Subsystem: glycogen biosynthesis III (from alpha-maltose 1-phosphate)